Heavy Metal Tolerance in an organism or community that the file does not name
Subsystem of SRR9222281.asm1 (Gibbons-Lab/2021_microbiome_course_data), a genome-scale metabolic model of an organism or community that the file does not name. It holds 6 reactions and 4 genes.
The model file names no subsystems; reactions are grouped by the subsystem or pathway that their identifiers have in BiGG, VMH, KEGG or MetaCyc, so a group may be only a fragment of its pathway.

1. Arsenite transporter via proton antiport  periplasm
   Arsenite [cytosol] + H+ [periplasm] → Arsenite [periplasm] + H+ [cytosol]
   Genes: k141_560_27

2. Cadmium  Cd2  transport out via proton antiport  cytosolexternal
   Cadmium [cytosol] + H+ [periplasm] → Cadmium [extracellular space] + H+ [cytosol]
   Genes: k141_1333_4 and k141_852_9

3. Cadmium  Cd2  transport out via proton antiport  periplasmexternal
   Cadmium [periplasm] + H+ [periplasm] → Cadmium [extracellular space] + H+ [cytosol]
   Genes: k141_1333_4 and k141_852_9

4. Copper  Cu2  transport out via proton antiport  periplasm
   Copper [cytosol] + H+ [periplasm] + Potassium [periplasm] → Copper [periplasm] + H+ [cytosol] + Potassium [cytosol]
   Genes: k141_296_55

5. Zinc  Zn2  transport out via proton antiport  cytosolexternal
   H+ [periplasm] + Zinc [cytosol] → H+ [cytosol] + Zinc [extracellular space]
   Genes: k141_1333_4 and k141_852_9

6. Zinc  Zn2  transport out via proton antiport  periplasmexternal
   H+ [periplasm] + Zinc [periplasm] → H+ [cytosol] + Zinc [extracellular space]
   Genes: k141_1333_4 and k141_852_9